One subsystem of 682148.3 (emmamglass/bacterialvaginosis_interactions), a genome-scale metabolic model of Gardnerella vaginalis 5-1: 12 reactions and 10 genes.
The model file names no subsystems; reactions are grouped by the subsystem or pathway that their identifiers have in BiGG, VMH, KEGG or MetaCyc, so a group may be only a fragment of its pathway.
Gene identifiers with a prefix, such as car:cauri_1343, appear to be sequence matches in KEGG and can belong to other species.

reaction | equation | compartment | EC | gene rule | PMID
L-Ornithine Ammonia-Lyase (Cyclizing; L-Proline-Forming) | Ornithine → L-Proline + NH3 | cytosol | 4.3.1.12 | car:cauri_1343 | -
1-pyrroline-5-carboxylate reductase | NADP + L-Proline ⇌ 1-Pyrroline-5-carboxylate + NADPH + 2 H+ | cytosol | 1.5.1.2 | gva:HMPREF0424_0647 | -
1-pyrroline-5-carboxylate reductase | NAD + L-Proline ⇌ NADH + 2 H+ + 1-Pyrroline-5-carboxylate | cytosol | 1.5.1.2 | gva:HMPREF0424_0647 | -
Proline Racemase | L-Proline → D-Proline | cytosol | 5.1.1.4 | hdi:HDIA_0807 | -
rxn05124 | O2 + gamma-L-Glutamylputrescine + H2O → gamma-glutamyl-gamma-butyraldehyde + H2O2 + NH3 | cytosol | 1.4.3.-, 1.4.3.M3 | bac:BamMC406_5161 | -
L-erythro-4-Hydroxyglutamate:2-oxoglutarate aminotransferase | (2S,4R)-2-amino-4-hydroxypentanedioate + 2-Oxoglutarate ⇌ (2R)-2-hydroxy-4-oxopentanedioate + L-Glutamate | cytosol | 2.6.1.1, 2.6.1.23 | gva:HMPREF0424_1220 | -
ATP-L-glutamate 5-phosphotransferase | ATP + L-Glutamate ⇌ ADP + L-Glutamyl 5-phosphate | cytosol | 2.7.2.11 | gva:HMPREF0424_1221 | -
Glutamate-5-Semialdehyde Dehydrogenase, Glyoxysome | L-Glutamyl 5-phosphate + NADPH + H+ → L-Glutamate5-semialdehyde + NADP + Phosphate | cytosol | 1.2.1.41 | gva:HMPREF0424_1018 | -
Acetyl-Coa:Putrescine N-Acetyltransferase | Putrescine + Acetyl-CoA → N-Acetylputrescine + CoA + H+ | cytosol | 2.3.1.57 | vmi:AL543_00640 | -
4-Guanidinobutanamide amidohydrolase | 4-Guanidinobutanamide + H2O → 4-Guanidinobutanoate + NH3 | cytosol | 3.5.1.4 | vei:Veis_0353 or lagg:B0E33_10030 | -
HPROa | trans-4-Hydroxy-L-proline + NAD ⇌ 3-Hydroxy-L-1-pyrroline-5-carboxylate + NADH + 2 H+ | cytosol | 1.5.1.2 | gva:HMPREF0424_0647 | -
L-hydroxyproline dehydrogenase (NADP) | NADP + trans-4-Hydroxy-L-proline ⇌ NADPH + 2 H+ + 3-Hydroxy-L-1-pyrroline-5-carboxylate | cytosol | 1.5.1.2 | gva:HMPREF0424_0647 | -

Subsystem: Arginine and proline metabolism